Lysine degradation in Yarrowia lipolytica
Subsystem of v4.1.2 (Halion1/dFBA-Y.lipo), a genome-scale metabolic model of Yarrowia lipolytica. It holds 18 reactions and 18 genes.

- 2 acetyl-CoA -> acetoacetyl-CoA + CoA in the cytoplasm. acetyl-CoA C-acetyltransferase (EC 2.3.1.9), encoded by YALI0B08536g or YALI0E11099g.
- 2 acetyl-CoA -> acetoacetyl-CoA + CoA in the mitochondrion. acetyl-CoA C-acetyltransferase (EC 2.3.1.9), encoded by YALI0B08536g or YALI0E11099g.
- acetaldehyde + H2O + NAD -> acetate + 2 H+ + NADH in the mitochondrion. aldehyde dehydrogenase (acetylaldehyde, NAD) (EC 1.2.1.5), encoded by YALI0C03025g or YALI0D07942g or YALI0E00264g or YALI0F04444g. PMID 15256563. Reaction included due to orthology with S. cerevisiae gene, added by getModelFromHomology
- acetaldehyde + H2O + NADP(+) -> acetate + 2 H+ + NADPH in the mitochondrion. aldehyde dehydrogenase (acetylaldehyde, NADP) (EC 1.2.1.5), encoded by YALI0C03025g or YALI0D07942g or YALI0E00264g or YALI0F04444g. PMID 15256563. Reaction included due to orthology with S. cerevisiae gene, added by getModelFromHomology
- H2O + indol-3-ylacetaldehyde + NAD -> 2 H+ + indole-3-acetate + NADH in the mitochondrion. aldehyde dehydrogenase (indole-3-acetaldehyde, NAD) (EC 1.2.1.5), encoded by YALI0C03025g or YALI0D07942g or YALI0E00264g or YALI0F04444g. Reaction included due to orthology with S. cerevisiae gene, added by getModelFromHomology
- H2O + indol-3-ylacetaldehyde + NADP(+) -> 2 H+ + indole-3-acetate + NADPH in the mitochondrion. aldehyde dehydrogenase (indole-3-acetaldehyde, NADP) (EC 1.2.1.5), encoded by YALI0C03025g or YALI0D07942g or YALI0E00264g or YALI0F04444g. PMID 9675847. Reaction included due to orthology with S. cerevisiae gene, added by getModelFromHomology
- 4-aminobutanal + H2O + NAD -> gamma-aminobutyrate + 2 H+ + NADH in the mitochondrion. Aminobutyraldehyde dehydrogenase (EC 1.2.1.5), encoded by YALI0C03025g or YALI0D07942g or YALI0E00264g or YALI0F04444g.
- H+ + L-allysine + L-glutamate + NADPH -> H2O + L-saccharopine + NADP(+) in the cytoplasm. saccharopine dehydrogenase (NADP, L-glutamate forming) (EC 1.5.1.10), encoded by YALI0D22891g. PMID 3123231. Reaction included due to orthology and bidirectional BLAST with S. cerevisiae gene, added by getModelFromHomology
- H2O + L-saccharopine + NAD -> 2-oxoglutarate + H+ + L-lysine + NADH in the cytoplasm. saccharopine dehydrogenase (NAD, L-lysine forming) (EC 1.5.1.7), encoded by YALI0B15444g. PMID 3928261. Reaction included due to orthology and bidirectional BLAST with S. cerevisiae gene, added by getModelFromHomology
- acetaldehyde + H2O + NADP(+) -> acetate + 2 H+ + NADPH in the cytoplasm. aldehyde dehydrogenase (acetaldehyde, NADP) (EC 1.2.1.4), encoded by YALI0C03025g or YALI0D07942g or YALI0E00264g or YALI0F04444g. PMID 15256563. Reaction included due to orthology with S. cerevisiae gene, added by getModelFromHomology
- H2O + indol-3-ylacetaldehyde + NADP(+) -> 2 H+ + indole-3-acetate + NADPH in the cytoplasm. aldehyde dehydrogenase (indole-3-acetaldehyde, NADP) (EC 1.2.1.4), encoded by YALI0C03025g or YALI0D07942g or YALI0E00264g or YALI0F04444g. Reaction included due to orthology with S. cerevisiae gene, added by getModelFromHomology
- H2O + NADP(+) + succinic semialdehyde -> 2 H+ + NADPH + succinate in the cytoplasm. succinate-semialdehyde dehydrogenase (NADP) (EC 1.2.1.16), encoded by YALI0F26191g. PMID 11031268. Reaction included due to bidirectional BLAST with S. cerevisiae gene, added by getModelFromHomology
- 2-oxoadipic acid + CoA + NAD -> CO2 + NADH + glutaryl-CoA in the mitochondrion. 2-oxoadipate dehydrogenase (EC 1.3.8.6), encoded by YALI0F23749g. Manual curation from iYali4
- H2O + crotonoyl-CoA <-> (S)-3-hydroxybutanoyl-CoA in the mitochondrion. crotonyl-CoA hydratase (EC 4.2.1.17), encoded by YALI0B10406g. Manual curation from iYali4
- NAD + (S)-3-hydroxybutanoyl-CoA -> acetoacetyl-CoA + H+ + NADH in the mitochondrion. (S)-3-Hydroxybutanoyl-CoA oxidoreductase (EC 1.1.1.35), encoded by YALI0C08811g. Manual curation from iYali4
- dihydrolipoamide + NAD -> H+ + lipoamide + NADH in the mitochondrion. glycine-cleavage complex (lipoamide) (EC 1.2.4.2, 1.4.4.2, 1.8.1.4, 2.1.2.10, 2.3.1.61), encoded by YALI0E00242g and YALI0F02849g and YALI0D20768g and YALI0A09856g. Reaction included due to orthology and bidirectional BLAST with S. cerevisiae gene, added by getModelFromHomology, manual curated grRules
- 2-oxoglutarate + H+ + lipoamide -> CO2 + S(8)-succinyldihydrolipoamide in the mitochondrion. oxoglutarate dehydrogenase (lipoamide) (EC 1.2.4.2, 1.8.1.4, 2.3.1.61), encoded by YALI0E16929g and YALI0D20768g and YALI0E33517g. PMID 10224250. Reaction included due to bidirectional BLAST with S. cerevisiae gene, added by getModelFromHomology
- CoA + S(8)-succinyldihydrolipoamide -> dihydrolipoamide + succinyl-CoA in the mitochondrion. oxoglutarate dehydrogenase (dihydrolipoamide S-succinyltransferase) (EC 1.2.4.2, 1.8.1.4, 2.3.1.61), encoded by YALI0E16929g and YALI0D20768g and YALI0E33517g. PMID 2178788. Reaction included due to bidirectional BLAST with S. cerevisiae gene, added by getModelFromHomology